Glycerophospholipid metabolism - Haemophilus influenzae 86-028NP (nontypeable)
KEGG pathway hit00564
Organism: Haemophilus influenzae 86-028NP (nontypeable) (Prokaryotes > Bacteria > other Gammaproteobacteria > Haemophilus)
Genes are placed on KEGG's reference pathway by orthology. The organism may not use every step.
Class: Metabolism > Lipid metabolism

Phosphatidylethanolamine (PE) biosynthesis, PA => PS => PE (module M00093, complete in this genome):
1) Phosphatidate => CDP-diacylglycerol. CTP + Phosphatidate <=> Diphosphate + CDP-diacylglycerol (R01799, EC 2.7.7.41). Catalysed by phosphatidate cytidylyltransferase: cdsA (NTHI1087).
2) CDP-diacylglycerol => Phosphatidylserine. CDP-diacylglycerol + L-Serine <=> CMP + Phosphatidylserine (R01800, EC 2.7.8.8). Catalysed by CDP-diacylglycerol---serine O-phosphatidyltransferase: pssA (NTHI0549).
3) Phosphatidylserine => Phosphatidylethanolamine. Phosphatidylserine <=> Phosphatidylethanolamine + CO2 (R02055, EC 4.1.1.65). Catalysed by phosphatidylserine decarboxylase: psd (NTHI0250).

Further reactions:
- 1,2-Diacyl-sn-glycerol => Phosphatidate. ATP + 1,2-Diacyl-sn-glycerol <=> ADP + Phosphatidate (R02240, EC 2.7.1.107). Catalysed by diacylglycerol kinase (ATP): dgkA (NTHI0453).
- sn-Glycero-3-phosphocholine => sn-Glycerol 3-phosphate + Choline. sn-Glycero-3-phosphocholine + H2O <=> Choline + sn-Glycerol 3-phosphate (R01030, EC 3.1.4.46). Catalysed by glycerophosphoryl diester phosphodiesterase: glpQ (NTHI0811).
- sn-Glycerol 3-phosphate <=> Glycerone phosphate. sn-Glycerol 3-phosphate + NAD+ <=> Glycerone phosphate + NADH + H+ (R00842, EC 1.1.1.94). Catalysed by glycerol-3-phosphate dehydrogenase (NAD(P)+): gpsA (NTHI0860).
- 1-Acyl-sn-glycerol 3-phosphate => Phosphatidate. Phosphatidate + CoA <=> 1-Acyl-sn-glycerol 3-phosphate + Acyl-CoA (R02241, EC 2.3.1.51). Catalysed by 1-acyl-sn-glycerol-3-phosphate acyltransferase: plsC (NTHI0891).
- sn-Glycerol 3-phosphate <=> Glycerone phosphate. sn-Glycerol 3-phosphate + NADP+ <=> Glycerone phosphate + NADPH + H+ (R00844, EC 1.1.1.94). Catalysed by glycerol-3-phosphate dehydrogenase (NAD(P)+): gpsA.
- sn-Glycerol 3-phosphate <=> Glycerone phosphate. sn-Glycerol 3-phosphate + FAD <=> Glycerone phosphate + FADH2 (R00848, EC 1.1.5.3). Catalysed by glycerol-3-phosphate dehydrogenase: glpA (NTHI0808); glycerol-3-phosphate dehydrogenase subunit B: glpB (NTHI0806); glycerol-3-phosphate dehydrogenase subunit C: glpC (NTHI0805).
- sn-Glycerol 3-phosphate => 1-Acyl-sn-glycerol 3-phosphate. sn-Glycerol 3-phosphate + Acyl-CoA <=> 1-Acyl-sn-glycerol 3-phosphate + CoA (R00851, EC 2.3.1.15). Catalysed by glycerol-3-phosphate O-acyltransferase: plsB (NTHI0904).
- sn-Glycerol 3-phosphate => 1-Acyl-sn-glycerol 3-phosphate. Acyl phosphate + sn-Glycerol 3-phosphate <=> 1-Acyl-sn-glycerol 3-phosphate + Orthophosphate (R12241, EC 2.3.1.275). Catalysed by acyl phosphate:glycerol-3-phosphate acyltransferase: NTHI0373.
- sn-Glycero-3-phosphoethanolamine => Ethanolamine + sn-Glycerol 3-phosphate. sn-Glycero-3-phosphoethanolamine + H2O <=> Ethanolamine + sn-Glycerol 3-phosphate (R01470, EC 3.1.4.46). Catalysed by glycerophosphoryl diester phosphodiesterase: glpQ.
- CDP-diacylglycerol => Phosphatidylglycerophosphate. CDP-diacylglycerol + sn-Glycerol 3-phosphate <=> CMP + Phosphatidylglycerophosphate (R01801, EC 2.7.8.5). Catalysed by CDP-diacylglycerol---glycerol-3-phosphate 3-phosphatidyltransferase: pgsA (NTHI0213).
- Phosphatidylglycerophosphate => Phosphatidylglycerol. Phosphatidylglycerophosphate + H2O <=> Phosphatidylglycerol + Orthophosphate (R02029, EC 3.1.3.27). Catalysed by phosphatidylglycerophosphatase A: pgpA (NTHI1619); phosphatidylglycerophosphatase B: pgpB (NTHI0308).

Other genes on the map:
- pldB (NTHI0764): probable lysophospholipase L2 [K01048; EC 3.1.1.5]

Compounds on the reference map, across all species:
Acyl-CoA; Acetaldehyde; sn-Glycerol 3-phosphate; Glycerone phosphate; Choline; Phosphatidylcholine; Ethanolamine; CDP-diacylglycerol; CDP-choline; Phosphatidylglycerol; Ethanolamine phosphate; Phosphatidylethanolamine; Phosphatidate; CDP-glycerol; CDP-ethanolamine; Choline phosphate; 1,2-Diacyl-sn-glycerol; sn-Glycero-3-phosphocholine; 1-Acyl-sn-glycerol 3-phosphate; 1-Phosphatidyl-D-myo-inositol; N-Methylethanolamine phosphate; sn-Glycero-3-phosphoethanolamine; Phosphatidyl-N-methylethanolamine; Acetylcholine; Phosphatidylserine; Acylglycerone phosphate; 1-Acylglycerophosphoinositol; L-Serine-phosphoethanolamine; Phosphatidylglycerophosphate; 2-Acyl-sn-glycerol 3-phosphate; 1-Acyl-sn-glycero-3-phosphocholine; 2-Acyl-sn-glycero-3-phosphocholine; Phosphatidyl-N-dimethylethanolamine; 1-Acyl-sn-glycero-3-phosphoethanolamine; 2-Acyl-sn-glycero-3-phosphoethanolamine; 2-Acyl-sn-glycero-3-phosphoserine; Aminoacyl-phosphatidylglycerol; Cardiolipin; Triethanolamine; Diethanolamine; Phosphodimethylethanolamine; 1-Acyl-sn-glycero-3-phosphoserine; 1-Acyl-sn-glycero-3-phosphoglycerol; Monolysocardiolipin; Diacylglycerylhomoserine; Diacylglyceryl-N,N,N-trimethylhomoserine

Modules complete in this genome:
- Phosphatidylethanolamine (PE) biosynthesis, PA => PS => PE (M00093)
